GCA_002222615.2 (dienerlab/2026_strain_course): ammonia assimilation cycle II
Organism: an organism or community that the file does not name
5 reactions and 7 genes.

- ATP + NH3 + Undecaprenyl-diphospho-N-acetylmuramoyl-(N-acetylglucosamine)-L-alanyl-D-glutamyl-L-lysyl-D-alanyl-D-alanine → H+ + ADP + Phosphate + Undecaprenyl-diphospho-N-acetylmuramoyl-(N-acetylglucosamine)-L-alanyl-D-glutaminyl-L-lysyl-D-alanyl-D-alanine in the cytosol. glutamine synthetase, putative (EC 6.3.1.2), encoded by CP022412_2_1566 or CP022412_2_2824.
- ATP + NH3 + Undecaprenyl-diphospho-N-acetylmuramoyl--N-acetylglucosamine-L-ala-D-glu-meso-2-6-diaminopimeloyl-D-ala-D-ala → H+ + ADP + Phosphate + Undecaprenyl-diphospho-N-acetylmuramoyl-(N-acetylglucosamine)-L-alanyl-D-glutaminyl-meso-2,6-diaminopimeloyl-D-alanyl-D-alanine in the cytosol. glutamine synthetase, putative (EC 6.3.1.2), encoded by CP022412_2_1566 or CP022412_2_2824.
- H2O + NADP + L-Glutamate ⇌ H+ + NADPH + 2-Oxoglutarate + NH3 in the cytosol. L-Glutamate:NADP+ oxidoreductase (deaminating) (EC 1.4.1.3, 1.4.1.4), encoded by ((CP022412_2_1521 or CP022412_2_2815) and CP022412_2_2814) or CP022412_2_3477 or CP022412_2_3485.
- 2 H+ + 2-Oxoglutarate + L-Glutamine + 2 Reducedferredoxin → 2 L-Glutamate + 2 Oxidizedferredoxin in the cytosol. L-Glutamate:ferredoxin oxidoreductase (transaminating) (EC 1.4.7.1), encoded by CP022412_2_2814.
- ATP + L-Glutamate + NH3 → H+ + ADP + Phosphate + L-Glutamine in the cytosol. L-Glutamate:ammonia ligase (ADP-forming) (EC 6.3.1.2), encoded by CP022412_2_1566 or CP022412_2_2824.

Genes: CP022412_2_1521, CP022412_2_2815, CP022412_2_2814, CP022412_2_3477, CP022412_2_3485, CP022412_2_1566, CP022412_2_2824